Carbon fixation in photosynthetic organisms in Nostoc punctiforme PCC 73102
Subsystem of KBase model GCF_000020025.1, a genome-scale metabolic model of Nostoc punctiforme PCC 73102. It holds 6 reactions and 10 genes.
The model file names no subsystems; reactions are grouped by the subsystem or pathway that their identifiers have in BiGG, VMH, KEGG or MetaCyc, so a group may be only a fragment of its pathway.

- ATP + D-Ribulose5-phosphate <=> ADP + H+ + D-Ribulose 1,5-bisphosphate in the cytosol. ATP:D-ribulose-5-phosphate 1-phosphotransferase (EC 2.7.1.19), encoded by NPUN_RS13900.
- H2O + CO2 + D-Ribulose 1,5-bisphosphate <=> 2 H+ + 2 3-Phosphoglycerate in the cytosol. 3-phospho-D-glycerate carboxy-lyase (dimerizing; D-ribulose-1,5-bisphosphate-forming) (EC 4.1.1.39), encoded by NPUN_RS21175 or NPUN_RS21185.
- Sedoheptulose 1,7-bisphosphate <=> Glycerone-phosphate + D-Erythrose4-phosphate in the cytosol. Sedoheptulose 1,7-bisphosphate D-glyceraldehyde-3-phosphate-lyase (EC 4.1.2.-, 4.1.2.13), encoded by NPUN_RS28250 or NPUN_RS01005.
- D-fructose-6-phosphate + Glyceraldehyde3-phosphate <=> D-Xylulose5-phosphate + D-Erythrose4-phosphate in the cytosol. D-Fructose 6-phosphate:D-glyceraldehyde-3-phosphate glycolaldehyde transferase (EC 2.2.1.1), encoded by NPUN_RS23005 and NPUN_RS20895 and NPUN_RS22185.
- H2O + Sedoheptulose 1,7-bisphosphate => Phosphate + Sedoheptulose7-phosphate in the cytosol. Sedoheptulose 1,7-bisphosphate 1-phosphohydrolase (EC 3.1.3.11, 3.1.3.37), encoded by NPUN_RS19790.
- Phosphate + D-fructose-6-phosphate => H2O + Acetylphosphate + D-Erythrose4-phosphate in the cytosol. D-fructose-6-phosphate D-erythrose-4-phosphate-lyase (adding phosphate; acetyl-phosphate-forming) (EC 4.1.2.22), encoded by NPUN_RS09875.